Glycerolipid metabolism - Xanthomonas sp. GW
KEGG pathway xag00561
Organism: Xanthomonas sp. GW (Prokaryotes > Bacteria > other Gammaproteobacteria > Xanthomonas)
The steps and any description are KEGG's general ones. This genome's genes are matched to them by orthology.
Class: Metabolism > Lipid metabolism

[Reactions]
sn-Glycerol 3-phosphate => 1-Acyl-sn-glycerol 3-phosphate. sn-Glycerol 3-phosphate + Acyl-CoA <=> 1-Acyl-sn-glycerol 3-phosphate + CoA (R00851, EC 2.3.1.15). Catalysed by glycerol-3-phosphate O-acyltransferase: HEP73_04343.
1-Acyl-sn-glycerol 3-phosphate => Phosphatidate. Phosphatidate + CoA <=> 1-Acyl-sn-glycerol 3-phosphate + Acyl-CoA (R02241, EC 2.3.1.51). Catalysed by 1-acyl-sn-glycerol-3-phosphate acyltransferase: HEP73_04216.
1,2-Diacyl-sn-glycerol => Triacylglycerol. Triacylglycerol + CoA <=> 1,2-Diacyl-sn-glycerol + Acyl-CoA (R02251, EC 2.3.1.20). Catalysed by wax synthase / diacylglycerol O-acyltransferase: HEP73_01872.
Glycerol => sn-Glycerol 3-phosphate. ATP + Glycerol <=> ADP + sn-Glycerol 3-phosphate (R00847, EC 2.7.1.30). Catalysed by glycerol kinase: HEP73_04056.
1,2-Diacyl-sn-glycerol => Phosphatidate. ATP + 1,2-Diacyl-sn-glycerol <=> ADP + Phosphatidate (R02240, EC 2.7.1.107). Catalysed by diacylglycerol kinase (ATP): HEP73_03495.
1,2-Diacyl-sn-glycerol => 3-D-Glucosyl-1,2-diacylglycerol. UDP-glucose + 1,2-Diacyl-sn-glycerol <=> UDP + 3-D-Glucosyl-1,2-diacylglycerol (R02689, EC 2.4.1.315). Catalysed by processive 1,2-diacylglycerol beta-glucosyltransferase: ugtP (HEP73_01246).
3-D-Glucosyl-1,2-diacylglycerol => Diglucosyldiacylglycerol. 3-D-Glucosyl-1,2-diacylglycerol + UDP-glucose <=> Diglucosyldiacylglycerol + UDP (R04377, EC 2.4.1.315). Catalysed by processive 1,2-diacylglycerol beta-glucosyltransferase: ugtP.
D-Glycerate => 2-Phospho-D-glycerate. D-Glycerate + ATP <=> 2-Phospho-D-glycerate + ADP (R08572, EC 2.7.1.165). Catalysed by glycerate 2-kinase: HEP73_00121.
Glycerol <=> D-Glyceraldehyde. Glycerol + NADP+ <=> D-Glyceraldehyde + NADPH + H+ (R01041, EC 1.1.1.2). Catalysed by alcohol dehydrogenase (NADP+): HEP73_00486, yahK (HEP73_03155).

[Other genes on the map]
HEP73_02735: Alpha galactosidase
